AGORA2 Pseudomonas aeruginosa PACS2: Flavonoid, isoflavonoid, and polyphenol metabolism
Organism: Pseudomonas aeruginosa PACS2
25 reactions and 32 genes.
Reactions are grouped by the subsystem they have in other AGORA2 strains.

reaction | equation | compartment | EC | gene rule | PMID
AMZMT: S-Adenosyl-L-methionine:zymosterol C-methyltransferase | S-Adenosyl-L-methionine + zymosterol <=> S-Adenosyl-L-homocysteine + Fecosterol + H+ | cytoplasm | - | WP_003110588.1 or A0K_RS01735 | -
CARTNLMT: S-Adenosyl-L-methionine: Cycloartenol Methyltransferase | S-Adenosyl-L-methionine + Cycloartenol <=> 24-Methylenecycloartanol + S-Adenosyl-L-homocysteine + H+ | cytoplasm | - | WP_003110588.1 or A0K_RS01735 | -
CCLYSMT: S-Adenosyl-L-methionine:cytochrome-c-L-lysine N6-methyltransferase | Protein N6,N6-dimethyl-L-lysine + S-Adenosyl-L-methionine <=> Protein N6,N6,N6-trimethyl-L-lysine + S-Adenosyl-L-homocysteine | cytoplasm | - | A0K_RS19945 | -
CLYSMT: S-Adenosyl-L-methionine:calmodulin-L-lysine N6-methyltransferase | S-Adenosyl-L-methionine + Calmodulin L-lysine <=> S-Adenosyl-L-homocysteine + Calmodulin N6-methyl-L-lysine + H+ | cytoplasm | - | A0K_RS19945 | -
MDHHTMT: S-adenosyl-L-methionine:16-methoxy-2,3-dihydro-3-hydroxytabersonine N-methyltransferase | 16-Methoxy-2,3-dihydro-3-hydroxytabersonine + S-Adenosyl-L-methionine <=> S-Adenosyl-L-homocysteine + Deacetoxyvindoline + H+ | cytoplasm | - | A0K_RS25850 or A0K_RS10940 or WP_003095147.1 or WP_003087450.1 | -
SMTHFMT: S-Adenosyl-L-methionine:5,7,4-trihydroxyflavone 4-O-methyltransferase | S-Adenosyl-L-methionine + Apigenin <=> Acacetin + S-Adenosyl-L-homocysteine + H+ | cytoplasm | - | A0K_RS30155 or A0K_RS30295 | -
DOLH: Deoxylimonate A-ring-lactonohydrolase | Deoxylimonate + H2O <=> Deoxylimononic acid D-ring-lactone + H+ | cytoplasm | - | WP_003122122.1 or A0K_RS01550 or A0K_RS20640 | -
HCCOAHCLT: hydroxycinnamoyl-CoA:anthocyanidin 3,5-diglucoside 5-O-glucoside-6-O-hydroxycinnamoyltransferase | Caffeoyl-CoA + Pelargonidin 3,5-di-beta-D-glucoside <=> CoA + H+ + Pelargonidin 3-glucoside 5-caffeoylglucoside | cytoplasm | - | A0K_RS30185 | -
HCCOAHCMLT: hydroxycinnamoyl-CoA:anthocyanidin 3,5-diglucoside 5-O-glucoside-6-O-hydroxycinnamoyltransferase | Caffeoyl-CoA + Delphinidin 3,5-diglucoside <=> CoA + Delphinidin 3-glucoside 5-caffoyl-glucoside + H+ | cytoplasm | - | A0K_RS30185 | -
HCCOAHCT: hydroxycinnamoyl-CoA:anthocyanidin 3,5-diglucoside 5-O-glucoside-6-O-hydroxycinnamoyltransferase | 4-coumaroyl-CoA(4-) + Pelargonidin 3,5-di-beta-D-glucoside <=> Pelargonidin 3-O-beta-D-glucoside 5-O-(6-coumaroyl-beta-D-glucoside) + CoA | cytoplasm | - | A0K_RS30185 | -
HCLCOAHCT: hydroxycinnamoyl-CoA:anthocyanidin 3,5-diglucoside 5-O-glucoside-6-O-hydroxycinnamoyltransferase | 4-coumaroyl-CoA(4-) + Delphinidin 3,5-diglucoside <=> Delphinidin 3-O-beta-D-glucoside 5-O-(6-coumaroyl-beta-D-glucoside) + CoA | cytoplasm | - | A0K_RS30185 | -
HCMLCOAHCLT: hydroxycinnamoyl-CoA:anthocyanidin 3,5-diglucoside 5-O-glucoside-6-O-hydroxycinnamoyltransferase | Caffeoyl-CoA + Cyanin <=> Cyanidin 3-glucoside 5-caffeoylglucoside + CoA + H+ | cytoplasm | - | A0K_RS30185 | -
HCMLCOAHCT: hydroxycinnamoyl-CoA:anthocyanidin 3,5-diglucoside 5-O-glucoside-6-O-hydroxycinnamoyltransferase | 4-coumaroyl-CoA(4-) + Cyanin <=> Cyanidin 3-O-beta-D-glucoside 5-O-(6-coumaroyl-beta-D-glucoside) + CoA | cytoplasm | - | A0K_RS30185 | -
KVTNHHL: Kievitone-hydrate hydro-lyase | Kievitone hydrate <=> H2O + Kievitone | cytoplasm | - | A0K_RS10750 or A0K_RS11910 | -
LOOR: (R)-limonene,NADPH: oxygen oxidoreductase (6-hydroxylating) | H+ + (+)-Limonene + NADPH + O2 => H2O + NADP+ + (4S,6R)-trans-Carveol | cytoplasm | - | WP_009876735.1 | -
MCOACMT: Malonyl-CoA:cinnamoyl-CoA malonyltransferase (cyclizing) | Cinnamoyl-CoA + 2 H+ + 3 Malonyl-CoA <=> 4 CO2 + 4 CoA + Pinosylvin | cytoplasm | - | A0K_RS03730 | -
MCOAMT: Malonyl-CoA:anthranilate N-malonyltransferase | anthranilate + Malonyl-CoA <=> CoA + N-Malonylanthranilate | cytoplasm | - | WP_003092431.1 or A0K_RS22435 | -
MCOOR: 4-Methylcatechol:oxygen 1,2-oxidoreductase(decyclizing) | 4-Methylcatechol + O2 <=> 3-Methyl-cis,cis-muconate + 2 H+ | cytoplasm | - | A0K_RS15750 or WP_003122649.1 | -
MNDLTOR: (R)-mandelate:NAD+ 2-oxidoreductase | NAD+ + (R)-Mandelate <=> Benzoylformate + H+ + NADH | cytoplasm | - | A0K_RS19690 or WP_003111187.1 or A0K_RS20685 | -
QNTHCT: Feruloyl-CoA:quinate O-(hydroxycinnamoyl)transferase | Feruloyl-CoA + Quinate <=> CoA + H+ + O-Feruloylquinate | cytoplasm | - | A0K_RS07500 | -
QRCTNOR: quercetin:oxygen 2,3-oxidoreductase (decyclizing) | O2 + Quercetin <=> 2-Protocatechoylphloroglucinolcarboxylate + carbon monoxide | cytoplasm | - | WP_003145400.1 or WP_009876809.1 or WP_009876493.1 | -
RCTRNLOR: (R)-(+)-Citronellal:NAD+ Oxidoreductase | H2O + NAD+ + (R)-(+)-Citronellal <=> Citronellate + 2 H+ + NADH | cytoplasm | - | A0K_RS20685 or A0K_RS19690 or WP_003111187.1 | -
SCTRNLOR: (S)-(-)-Citronellal:NAD+ Oxidoreductase | H2O + NAD+ + (S)-3,7-Dimethyloct-6-enal <=> Citronellate + 2 H+ + NADH | cytoplasm | - | WP_003111187.1 or A0K_RS19690 or A0K_RS20685 | -
TMCOR: thiomorpholine-3-carboxylate:NADP+ 5,6-oxidoreductase | NADP+ + Thiomorpholine 3-carboxylate <=> 3,4-Dehydrothiomorpholine-3-carboxylate + H+ + NADPH | cytoplasm | - | WP_003089470.1 or A0K_RS21420 or WP_003082483.1 or A0K_RS14975 | -
TMRPNCOR: thiomorpholine-3-carboxylate:NAD+ 5,6-oxidoreductase | NAD+ + Thiomorpholine 3-carboxylate <=> 3,4-Dehydrothiomorpholine-3-carboxylate + H+ + NADH | cytoplasm | - | WP_003082483.1 or A0K_RS14975 or WP_003089470.1 or A0K_RS21420 | -